Valine, leucine, and isoleucine metabolism in Bifidobacterium longum NCC2705
Subsystem of AGORA2 Bifidobacterium longum NCC2705, a genome-scale metabolic model of Bifidobacterium longum NCC2705, version 2.01. It holds 24 reactions and 15 genes.

1. dihydroxy-acid dehydratase (2,3-dihydroxy-3-methylbutanoate) (DHAD1), EC 4.2.1.9
   (R)-2,3-Dihydroxy-3-methylbutanoate -> 3-methyl-2-oxobutanoate + H2O  (cytosol)
   Genes: 206672.9.1841.peg

2. 3-methyl-2-oxobutanoate synthase (3MOBS), EC 2.3.3.13, 4.1.3.12
   3-Carboxy-3-hydroxy-4-methylpentanoate + CoA + H+ <-> 3-methyl-2-oxobutanoate + Acetyl-CoA + H2O  (cytosol)
   Genes: 206672.9.1232.peg

3. Valine Transaminase (VALTA), EC 2.6.1.42, 2.6.1.6
   2-Oxoglutarate + L-valine <-> 3-methyl-2-oxobutanoate + L-glutamate  (cytosol)
   Genes: 206672.9.546_18.peg

4. Isoleucine Transaminase (ILETA), EC 2.6.1.42
   2-Oxoglutarate + L-isoleucine <-> 3-methyl-2-oxopentanoate + L-glutamate  (cytosol)
   Genes: 206672.9.546_18.peg

5. Leucine Transaminase (LEUTA), EC 2.6.1.42, 2.6.1.6, 2.6.1.67
   2-Oxoglutarate + L-leucine <-> 4-methyl-2-oxopentanoate + L-glutamate  (cytosol)
   Genes: 206672.9.546_18.peg

6. Alpha-ketovalerate biosynthesis (AKVALS)
   2-Oxobutanoate + Acetyl-CoA + H2O + NAD+ -> alpha-Ketovalerate + CO2 + CoA + H+ + NADH  (cytosol)

7. L-norvaline biosynthesis (NORVALS)
   alpha-Ketovalerate + NADH + Ammonium -> H2O + NAD+ + L-Norvaline  (cytosol)

8. L-norvaline decarboxylase (NORVALDC)
   H+ + L-Norvaline -> n-butylamine + CO2  (cytosol)

9. 3 hydroxyisobutyrate dehydrogenase (HIBD), EC 1.1.1.31
   3-hydroxy-2-methylpropanoate + NAD+ -> 2-methyl-3-oxopropanoate + H+ + NADH  (cytosol)
   Genes: 206672.9.peg.63

10. (2R,3S)-3-methylmalate:NAD+ oxidoreductase (IPMD2)
   D-erythro-3-Methylmalate + NAD+ -> 2-Oxobutanoate + CO2 + NADH  (cytosol)
   Genes: 206672.9.935.peg

11. (S)-2-Aceto-2-hydroxybutanoate pyruvate-lyase (carboxylating) (ACHBPL), EC 2.2.1.6
   2-Oxobutanoate + Hydroxy ethyl Thiamin diphosphate <-> (S)-2-Aceto-2-hydroxybutanoate + Thiamine diphosphate  (cytosol)
   Genes: 206672.9.1033_6.peg or 206672.9.1034_7.peg

12. (S)-2-Aceto-2-hydroxybutanoate isomerase (2AHBUTI), EC 1.1.1.86, 5.4.99.3
   (S)-2-Aceto-2-hydroxybutanoate <-> (R)-3-Hydroxy-3-methyl-2-oxopentanoate  (cytosol)
   Genes: 206672.9.peg.1270 and 206672.9.peg.1272

13. (R)-2,3-Dihydroxy-3-methylpentanoate:NADP+ oxidoreductase (23DHMPO), EC 1.1.1.86
   (R)-2,3-Dihydroxy-3-methylpentanoate + NADP+ <-> (R)-3-Hydroxy-3-methyl-2-oxopentanoate + H+ + NADPH  (cytosol)
   Genes: 206672.9.peg.1270 and 206672.9.peg.1272

14. ketol-acid reductoisomerase (2-Acetolactate) (KARA2), EC 1.1.1.86
   (S)-2-Aceto-2-hydroxybutanoate + H+ + NADPH <-> (R)-2,3-Dihydroxy-3-methylpentanoate + NADP+  (cytosol)
   Genes: 206672.9.1270.peg or 206672.9.1272.peg

15. Dihydroxy-acid dehydratase (2,3-dihydroxy-3-methylpentanoate) (DHAD2), EC 4.2.1.9
   (R)-2,3-Dihydroxy-3-methylpentanoate -> 3-methyl-2-oxopentanoate + H2O  (cytosol)
   Genes: 206672.9.1841.peg

16. pyruvatethiamin diphosphate acetaldehydetransferase (ACLS_a), EC 2.2.1.6
   H+ + Pyruvate + Thiamine diphosphate -> CO2 + Hydroxy ethyl Thiamin diphosphate  (cytosol)
   Genes: 206672.9.peg.1033 and 206672.9.peg.1034

17. 2-Acetolactate pyruvate-lyase (carboxylating) (ACLS_b), EC 2.2.1.6
   (S)-2-Acetolactate + Thiamine diphosphate <-> Hydroxy ethyl Thiamin diphosphate + Pyruvate  (cytosol)
   Genes: 206672.9.1033_6.peg or 206672.9.1034_7.peg

18. 3-isopropylmalate dehydrogenase (EC 1.1.1.85) (IPMDr)
   3-Carboxy-2-hydroxy-4-methylpentanoate + NAD+ <-> 3-Carboxy-4-methyl-2-oxopentanoate + H+ + NADH  (cytosol)
   Genes: 206672.9.935.peg

19. 2-Oxo-4-methyl-3-carboxypentanoate decarboxylation (OMCDC), EC 1.1.1.85
   3-Carboxy-4-methyl-2-oxopentanoate + H+ -> 4-methyl-2-oxopentanoate + CO2  (cytosol)

20. 3-isopropylmalate dehydratase (IPPMIa), EC 4.2.1.33
   3-Carboxy-2-hydroxy-4-methylpentanoate <-> 2-Isopropylmaleate + H2O  (cytosol)
   Genes: 206672.9.1548_15.peg or 206672.9.1549_16.peg

21. 2-isopropylmalate hydratase (IPPMIb), EC 4.2.1.33
   2-Isopropylmaleate + H2O <-> 3-Carboxy-3-hydroxy-4-methylpentanoate  (cytosol)
   Genes: 206672.9.1548_15.peg or 206672.9.1549_16.peg

22. ketol-acid reductoisomerase (2,3-dihydroxy-3-methylbutanoate) (KARA1), EC 1.1.1.86
   (R)-2,3-Dihydroxy-3-methylbutanoate + NADP+ <-> (S)-2-Acetolactate + H+ + NADPH  (cytosol)
   Genes: 206672.9.1270.peg or 206672.9.1272.peg

23. (S)-2-Acetolactate isomerase (ALACI), EC 5.4.99.3, 1.1.1.86
   (S)-2-Acetolactate <-> 2-Oxo-3-hydroxyisovalerate  (cytosol)
   Genes: 206672.9.1270.peg or 206672.9.1272.peg

24. ketol-acid reductoisomerase (2,3-dihydroxy-3-methylbutanoate) (KARA3), EC 1.1.1.86
   (R)-2,3-Dihydroxy-3-methylbutanoate + NADP+ <-> 2-Oxo-3-hydroxyisovalerate + H+ + NADPH  (cytosol)
   Genes: 206672.9.1270.peg or 206672.9.1272.peg